# phospholipid biosynthesis (CL(17:0cycw7c/19:0cycv8c/17:0cycw7c/19:0cycv8c)) (PW001484)

Organism: Escherichia coli K-12 MG1655
Source: ECMDB

## Proteins
1-acyl-sn-glycerol-3-phosphate acyltransferase (plsC, b3018, P26647); Acyl carrier protein (acpP, b1094, P0A6A8); CDP-diacylglycerol--glycerol-3-phosphate 3-phosphatidyltransferase (pgsA, b1912, P0ABF8); CDP-diacylglycerol--serine O-phosphatidyltransferase (pssA, b2585, P23830); Cardiolipin synthase C (clsC, b1046, P75919); Glycerol-3-phosphate acyltransferase (plsB, b4041, P0A7A7); Glycerol-3-phosphate dehydrogenase [NAD(P)+] (gpsA, b3608, P0A6S7); Phosphatidate cytidylyltransferase (cdsA, b0175, P0ABG1)

## Metabolites
CDP-DG(19:1(9Z)/18:1(9Z)); CL(17:0cycw7c/19:0cycv8c/17:0cycw7c/19:0cycv8c); Carbon dioxide; Coenzyme A; Cytidine monophosphate; Cytidine triphosphate; DG(19:1(9Z)/18:1(9Z)/0:0); Dihydroxyacetone phosphate; Ethanolamine; Glycerol 3-phosphate; Hydrogen ion; L-Serine; LPA(18:1(9Z)/0:0); NADP; NADPH; Octadecenoyl-CoA (N-C18:1CoA); PE(19:iso/19:iso); PG(17:0/17:0); PGP(18:1(9Z)/18:1(9Z)); PS(19:iso/18:1(9Z)); PS(19:iso/19:iso); Pyrophosphate; Stearoyl-CoA

## Reactions of these enzymes among the pathway's metabolites
1. Dihydroxyacetone phosphate + Hydrogen Ion + NADPH => NADP + Glycerol 3-phosphate; enzyme: Glycerol-3-phosphate dehydrogenase [NAD(P)+] (gpsA)
2. DG(19:1(9Z)/18:1(9Z)/0:0) + Hydrogen Ion + Cytidine triphosphate => Pyrophosphate + CDP-DG(19:1(9Z)/18:1(9Z)); enzyme: Phosphatidate cytidylyltransferase (cdsA)
3. CDP-DG(19:1(9Z)/18:1(9Z)) + Glycerol 3-phosphate => Hydrogen Ion + Cytidine monophosphate + PGP(18:1(9Z)/18:1(9Z)); enzyme: CDP-diacylglycerol--glycerol-3-phosphate 3-phosphatidyltransferase (pgsA)